agita_genomic (mishakula-group/Dechloromonas_agitata_GSM): 3,5-dichlorocatechol degradation
Organism: an organism or community that the file does not name
13 reactions and 3 genes.

reaction | equation | compartment | EC | gene rule | PMID
rxn02747_c0: 4-Carboxymethylenebut-2-en-4-olide lactonohydrolase | H2O-c0 + 4-Carboxymethylenebut-2-en-4-olide → H+-c0 + Maleylacetate | cytosol | 3.1.1.45 | NZ_KI912532_1_667657_666794 | -
rxn02141_c0: 3-oxoadipate:NAD+ oxidoreductase | H+-c0 + NADH-c0 + Maleylacetate → NAD-c0 + 3-Oxoadipate-c0 | cytosol | 1.3.1.32 | NZ_KI912532_1_1338018_1336594 or NZ_KI912532_1_1972421_1970919 | -
rxn02142_c0: 3-oxoadipate:NADP+ oxidoreductase | H+-c0 + NADPH-c0 + Maleylacetate → NADP-c0 + 3-Oxoadipate-c0 | cytosol | 1.3.1.32 | NZ_KI912532_1_1338018_1336594 or NZ_KI912532_1_1972421_1970919 | -
rxn07908_c0: 5-fluoromuconolactone lactonohydrolase | H2O-c0 + 5-Fluoromuconolactone ⇌ 2 H+-c0 + Maleylacetate + F- | cytosol | 3.1.1.45 | NZ_KI912532_1_667657_666794 | -
rxn07909_c0: 4-fluoromuconolactone lactonohydrolase | H2O-c0 + 4-Fluoromuconolactone ⇌ 2 H+-c0 + Maleylacetate + F- | cytosol | 3.1.1.45 | NZ_KI912532_1_667657_666794 | -
rxn16086_c0: maleylacetate reductase | H+-c0 + NADH-c0 + 5-Methylmaleylacetate → NAD-c0 + 2-Methyl-3-oxoadipate | cytosol | 1.3.1.32 | NZ_KI912532_1_1338018_1336594 or NZ_KI912532_1_1972421_1970919 | -
rxn03800_c0: Protoanemonin lactonohydrolase | H2O-c0 + Protoanemonin → H+-c0 + cis-Acetylacrylate | cytosol | 3.1.1.45 | NZ_KI912532_1_667657_666794 | -
rxn03801_c0: rxn03801 | H2O-c0 + cis-2-Chlorodienelactone → H+-c0 + 2-Chloromaleylacetate | cytosol | 3.1.1.45 | NZ_KI912532_1_667657_666794 | -
rxn04650_c0: 4-carboxymethylenebut-2-en-4-olide lactonohydrolase | H2O-c0 + 2,5-Dichloro-carboxymethylenebut-2-en-4-olide → H+-c0 + 2,5-Dichloro-4-oxohex-2-enedioate | cytosol | 3.1.1.45 | NZ_KI912532_1_667657_666794 | -
rxn04653_c0: 4-carboxymethylenebut-2-en-4-olide lactonohydrolase | H2O-c0 + trans-4-Carboxymethylenebut-2-en-4-olide → H+-c0 + Maleylacetate | cytosol | 3.1.1.45 | NZ_KI912532_1_667657_666794 | -
rxn15998_c0: 2,3,5-trichlorodienelactone lactonohydrolase | H2O-c0 + 2,3,5-Trichlorodienelactone → H+-c0 + 2,3,5-Trichloromaleylacetate | cytosol | 3.1.1.45 | NZ_KI912532_1_667657_666794 | -
rxn16082_c0: dienelactone hydrolase | H2O-c0 + 3-Chloro-2-methyldienelactone → H+-c0 + 3-Chloro-2-methylmaleylacetate | cytosol | 3.1.1.45 | NZ_KI912532_1_667657_666794 | -
rxn16084_c0: dienelactone hydrolase | H2O-c0 + 2-Chloro-5-methyl-cis-dienelactone → H+-c0 + 2-Chloro-5-methylmaleylacetate | cytosol | 3.1.1.45 | NZ_KI912532_1_667657_666794 | -

Genes: NZ_KI912532_1_1338018_1336594, NZ_KI912532_1_1972421_1970919, NZ_KI912532_1_667657_666794